Transport, Inner Membrane in Achromobacter xylosoxidans (part 2 of 2)
Subsystem of Achromobacter xylosoxidans GCA_013282235.1 (cristalzucsd/Achromobacter_xylosoxidans), a genome-scale metabolic model of Achromobacter xylosoxidans. It holds 256 reactions and 202 genes.
The model file names no subsystems; reactions are grouped by the subsystem or pathway that their identifiers have in BiGG, VMH, KEGG or MetaCyc, so a group may be only a fragment of its pathway.

reaction | equation | compartment | EC | gene rule | PMID
2AGPA141tipp: 2-Acyl-sn-glycero-3-phosphatidate (n-C14:1) transporter via facilitated diffusion (periplasm) | 2-tetradec-7-enoyl-sn-glycerol 3-phosphate [periplasm] => 2-tetradec-7-enoyl-sn-glycerol 3-phosphate [cytoplasm] | several | - | G_QKI71773__46__1 | -
2AGPA180tipp: 2-Acyl-sn-glycero-3-phosphatidate (n-C18:0) transporter via facilitated diffusion (periplasm) | 2-octadecanoyl-sn-glycerol 3-phosphate [periplasm] => 2-octadecanoyl-sn-glycerol 3-phosphate [cytoplasm] | several | - | G_QKI71773__46__1 | -
2AGPA160tipp: 2-Acyl-sn-glycero-3-phosphatidate (n-C16:0) transporter via facilitated diffusion (periplasm) | 2-hexadecanoyl-sn-glycerol 3-phosphate [periplasm] => 2-hexadecanoyl-sn-glycerol 3-phosphate [cytoplasm] | several | - | G_QKI71773__46__1 | -
2AGPA140tipp: 2-Acyl-sn-glycero-3-phosphatidate (n-C14:0) transporter via facilitated diffusion (periplasm) | 2-tetradecanoyl-sn-glycerol 3-phosphate [periplasm] => 2-tetradecanoyl-sn-glycerol 3-phosphate [cytoplasm] | several | - | G_QKI71773__46__1 | -
2AGPE181tipp: 2-Acyl-sn-glycero-3-phosphoethanolamine (n-C18:1) transporter via facilitated diffusion (periplasm) | 2-Acyl-sn-glycero-3-phosphoethanolamine (n-C18:1) [periplasm] => 2-Acyl-sn-glycero-3-phosphoethanolamine (n-C18:1) [cytoplasm] | several | - | G_QKI71773__46__1 | -
2AGPG120tipp: 2-Acyl-sn-glycero-3-phosphoglycerol (n-C12:0) transporter via facilitated diffusion (periplasm) | 2-Acyl-sn-glycero-3-phosphoglycerol (n-C12:0) [periplasm] => 2-Acyl-sn-glycero-3-phosphoglycerol (n-C12:0) [cytoplasm] | several | - | G_QKI71773__46__1 | -
2AGPA181tipp: 2-Acyl-sn-glycero-3-phosphatidate (n-C18:1) transporter via facilitated diffusion (periplasm) | 2-octadec-11-enoyl-sn-glycerol 3-phosphate [periplasm] => 2-octadec-11-enoyl-sn-glycerol 3-phosphate [cytoplasm] | several | - | G_QKI71773__46__1 | -
2AGPA161tipp: 2-Acyl-sn-glycero-3-phosphatidate (n-C16:1) transporter via facilitated diffusion (periplasm) | 2-hexadec-9-enoyl-sn-glycerol 3-phosphate [periplasm] => 2-hexadec-9-enoyl-sn-glycerol 3-phosphate [cytoplasm] | several | - | G_QKI71773__46__1 | -
2AGPE161tipp: 2-Acyl-sn-glycero-3-phosphoethanolamine (n-C16:1) transporter via facilitated diffusion (periplasm) | 2-Acyl-sn-glycero-3-phosphoethanolamine (n-C16:1) [periplasm] => 2-Acyl-sn-glycero-3-phosphoethanolamine (n-C16:1) [cytoplasm] | several | - | G_QKI71773__46__1 | -
2AGPE141tipp: 2-Acyl-sn-glycero-3-phosphoethanolamine (n-C14:1) transporter via facilitated diffusion (periplasm) | 2-Acyl-sn-glycero-3-phosphoethanolamine (n-C14:1) [periplasm] => 2-Acyl-sn-glycero-3-phosphoethanolamine (n-C14:1) [cytoplasm] | several | - | G_QKI71773__46__1 | -
2AGPE180tipp: 2-Acyl-sn-glycero-3-phosphoethanolamine (n-C18:0) transporter via facilitated diffusion (periplasm) | 2-Acyl-sn-glycero-3-phosphoethanolamine (n-C18:0) [periplasm] => 2-Acyl-sn-glycero-3-phosphoethanolamine (n-C18:0) [cytoplasm] | several | - | G_QKI71773__46__1 | -
2AGPE160tipp: 2-Acyl-sn-glycero-3-phosphoethanolamine (n-C16:0) transporter via facilitated diffusion (periplasm) | 2-Acyl-sn-glycero-3-phosphoethanolamine (n-C16:0) [periplasm] => 2-Acyl-sn-glycero-3-phosphoethanolamine (n-C16:0) [cytoplasm] | several | - | G_QKI71773__46__1 | -
2AGPE140tipp: 2-Acyl-sn-glycero-3-phosphoethanolamine (n-C14:0) transporter via facilitated diffusion (periplasm) | 2-Acyl-sn-glycero-3-phosphoethanolamine (n-C14:0) [periplasm] => 2-Acyl-sn-glycero-3-phosphoethanolamine (n-C14:0) [cytoplasm] | several | - | G_QKI71773__46__1 | -
2AGPG160tipp: 2-Acyl-sn-glycero-3-phosphoglycerol (n-C16:0) transporter via facilitated diffusion (periplasm) | 2-Acyl-sn-glycero-3-phosphoglycerol (n-C16:0) [periplasm] => 2-Acyl-sn-glycero-3-phosphoglycerol (n-C16:0) [cytoplasm] | several | - | G_QKI71773__46__1 | -
2AGPG140tipp: 2-Acyl-sn-glycero-3-phosphoglycerol (n-C14:0) transporter via facilitated diffusion (periplasm) | 2-Acyl-sn-glycero-3-phosphoglycerol (n-C14:0) [periplasm] => 2-Acyl-sn-glycero-3-phosphoglycerol (n-C14:0) [cytoplasm] | several | - | G_QKI71773__46__1 | -
2AGPG181tipp: 2-Acyl-sn-glycero-3-phosphoglycerol (n-C18:1) transporter via facilitated diffusion (periplasm) | 2-Acyl-sn-glycero-3-phosphoglycerol (n-C18:1) [periplasm] => 2-Acyl-sn-glycero-3-phosphoglycerol (n-C18:1) [cytoplasm] | several | - | G_QKI71773__46__1 | -
2AGPG161tipp: 2-Acyl-sn-glycero-3-phosphoglycerol (n-C16:1) transporter via facilitated diffusion (periplasm) | 2-Acyl-sn-glycero-3-phosphoglycerol (n-C16:1) [periplasm] => 2-Acyl-sn-glycero-3-phosphoglycerol (n-C16:1) [cytoplasm] | several | - | G_QKI71773__46__1 | -
2AGPG141tipp: 2-Acyl-sn-glycero-3-phosphoglycerol (n-C14:1) transporter via facilitated diffusion (periplasm) | 2-Acyl-sn-glycero-3-phosphoglycerol (n-C14:1) [periplasm] => 2-Acyl-sn-glycero-3-phosphoglycerol (n-C14:1) [cytoplasm] | several | - | G_QKI71773__46__1 | -
2AGPG180tipp: 2-Acyl-sn-glycero-3-phosphoglycerol (n-C18:0) transporter via facilitated diffusion (periplasm) | 2-Acyl-sn-glycero-3-phosphoglycerol (n-C18:0) [periplasm] => 2-Acyl-sn-glycero-3-phosphoglycerol (n-C18:0) [cytoplasm] | several | - | G_QKI71773__46__1 | -
2AGPA120tipp: 2-Acyl-sn-glycero-3-phosphatidate (n-C12:0) transporter via facilitated diffusion (periplasm) | 2-dodecanoyl-sn-glycerol 3-phosphate [periplasm] => 2-dodecanoyl-sn-glycerol 3-phosphate [cytoplasm] | several | - | G_QKI71773__46__1 | -
2AGPE120tipp: 2-Acyl-sn-glycero-3-phosphoethanolamine (n-C12:0) transporter via facilitated diffusion (periplasm) | 2-Acyl-sn-glycero-3-phosphoethanolamine (n-C12:0) [periplasm] => 2-Acyl-sn-glycero-3-phosphoethanolamine (n-C12:0) [cytoplasm] | several | - | G_QKI71773__46__1 | -
MNt2pp: Manganese (Mn+2) transport in via proton symport (periplasm) | H+ [periplasm] + Manganese [periplasm] => H+ [cytoplasm] + Manganese [cytoplasm] | several | - | G_QKI68567__46__1 | -
XTSNt2rpp: Xanthosine transport via proton symport (periplasm) | H+ [periplasm] + Xanthosine [periplasm] <=> H+ [cytoplasm] + Xanthosine [cytoplasm] | several | - | G_QKI70619__46__1 | -
GALCTNLt2pp: L-galactonate transport via proton symport (periplasm) | H+ [periplasm] + L-Galactonate [periplasm] => H+ [cytoplasm] + L-Galactonate [cytoplasm] | several | - | G_QKI70032__46__1 | -
GALCTNt2pp: D-galactonate transport via proton symport (periplasm) | H+ [periplasm] + D-Galactonate [periplasm] => H+ [cytoplasm] + D-Galactonate [cytoplasm] | several | - | G_QKI70032__46__1 | -
GLCRt2rpp: D-glucarate transport via proton symport, reversible (periplasm) | H+ [periplasm] + D-Glucarate [periplasm] <=> H+ [cytoplasm] + D-Glucarate [cytoplasm] | several | - | G_QKI70032__46__1 | -
GLYCAt2rpp: D-glycerate transport via proton symport, reversible (periplasm) | H+ [periplasm] + (R)-Glycerate [periplasm] <=> H+ [cytoplasm] + (R)-Glycerate [cytoplasm] | several | - | G_QKI70032__46__1 or G_QKI70032__46__1 | -
GALCTt2rpp: D-galactarte transport via proton symport, reversible (periplasm) | H+ [periplasm] + D-Galactarate [periplasm] <=> H+ [cytoplasm] + D-Galactarate [cytoplasm] | several | - | G_QKI70032__46__1 | -
TDSR1: Thiol:disulfide reductase (DsbC) | Fused thiol:disulfide interchange protein (reduced) [cytoplasm] + Protein disulfide isomerase II (oxidized) [periplasm] => Fused thiol:disulfide interchange protein (oxidized) [cytoplasm] + Protein disulfide isomerase II (reduced) [periplasm] | several | - | G_QKI70923__46__1 | -
ASCBptspp: L-ascorbate transport via PEP:Pyr PTS (periplasm) | Phosphoenolpyruvate [cytoplasm] + L-Ascorbate [periplasm] => L-ascorbate-6-phosphate [cytoplasm] + Pyruvate [cytoplasm] | several | - | G_QKI72384__46__1 | -
FRUptspp: D-fructose transport via PEP:Pyr PTS (periplasm) | Phosphoenolpyruvate [cytoplasm] + D-Fructose [periplasm] => D-Fructose 1-phosphate [cytoplasm] + Pyruvate [cytoplasm] | several | - | G_QKI72384__46__1 and G_QKI72383__46__1 | -
MANGLYCptspp: 2-O-alpha-mannosyl-D-glycerate transport via PEP:Pyr PTS (periplasm) | Phosphoenolpyruvate [cytoplasm] + 2(alpha-D-Mannosyl)-D-glycerate [periplasm] => 2(alpha-D-Mannosyl-6-phosphate)-D-glycerate [cytoplasm] + Pyruvate [cytoplasm] | several | - | G_QKI70269__46__1 and G_QKI72384__46__1 | -
MNLptspp: Mannitol transport via PEP:Pyr PTS (periplasm) | Phosphoenolpyruvate [cytoplasm] + D-Mannitol [periplasm] => D-Mannitol 1-phosphate [cytoplasm] + Pyruvate [cytoplasm] | several | - | G_QKI72384__46__1 | -
GLCptspp: D-glucose transport via PEP:Pyr PTS (periplasm) | Phosphoenolpyruvate [cytoplasm] + D-Glucose [periplasm] => D-Glucose 6-phosphate [cytoplasm] + Pyruvate [cytoplasm] | several | - | G_QKI72384__46__1 | -
ACMUMptspp: N-acetylmuramate transport via PEP:Pyr PTS (periplasm) | Phosphoenolpyruvate [cytoplasm] + N-Acetylmuramate [periplasm] => N-acetylmuramate 6-phosphate [cytoplasm] + Pyruvate [cytoplasm] | several | - | G_QKI72384__46__1 | -
MANptspp: D-mannose transport via PEP:Pyr PTS (periplasm) | D-Mannose [periplasm] + Phosphoenolpyruvate [cytoplasm] => D-Mannose 6-phosphate [cytoplasm] + Pyruvate [cytoplasm] | several | - | G_QKI72384__46__1 | -
MALTptspp: Maltose transport via PEP:Pyr PTS (periplasm) | Maltose [periplasm] + Phosphoenolpyruvate [cytoplasm] => Maltose 6'-phosphate [cytoplasm] + Pyruvate [cytoplasm] | several | - | G_QKI72384__46__1 | -
FRUpts2pp: Fructose transport via PEP:Pyr PTS (f6p generating) (periplasm) | Phosphoenolpyruvate [cytoplasm] + D-Fructose [periplasm] => D-Fructose 6-phosphate [cytoplasm] + Pyruvate [cytoplasm] | several | - | G_QKI72384__46__1 | -
GAMptspp: D-glucosamine transport via PEP:Pyr PTS (periplasm) | Phosphoenolpyruvate [cytoplasm] + D-Glucosamine [periplasm] => D-Glucosamine 6-phosphate [cytoplasm] + Pyruvate [cytoplasm] | several | - | G_QKI72384__46__1 | -
2DGLCptspp: 2-Deoxy-D-glucose transport via PEP:Pyr PTS (periplasm) | Phosphoenolpyruvate [cytoplasm] + 2 Deoxy D glucose [periplasm] => 2 Deoxy D glucose 6 phosphate [cytoplasm] + Pyruvate [cytoplasm] | several | - | G_QKI72384__46__1 | -
ARBTptspp: Arbutin transport via PEP:Pyr PTS (periplasm) | Phosphoenolpyruvate [cytoplasm] + Arbutin [periplasm] => Arbutin 6-phosphate [cytoplasm] + Pyruvate [cytoplasm] | several | - | G_QKI72384__46__1 | -
14GLUCANabcpp: 1,4-alpha-D-glucan transport via ABC system (periplasm) | 1,4-alpha-D-glucan [periplasm] + ATP [cytoplasm] + H2O [cytoplasm] => H+ [cytoplasm] + ADP [cytoplasm] + Phosphate [cytoplasm] + 1,4-alpha-D-glucan [cytoplasm] | several | - | G_QKI73012__46__1 and G_QKI73014__46__1 | -
GLYC3Pabcpp: Sn-Glycerol 3-phosphate transport via ABC system (periplasm) | ATP [cytoplasm] + H2O [cytoplasm] + Glycerol 3-phosphate [periplasm] => H+ [cytoplasm] + Glycerol 3-phosphate [cytoplasm] + ADP [cytoplasm] + Phosphate [cytoplasm] | several | 3.6.3.20 | G_QKI73015__46__1 and G_QKI73012__46__1 and G_QKI73013__46__1 and G_QKI73014__46__1 | -
G3PGabcpp: Sn-glycerol-3-phosphoglycerol transport via ABC system (periplasm) | ATP [cytoplasm] + H2O [cytoplasm] + Glycerophosphoglycerol [periplasm] => Glycerophosphoglycerol [cytoplasm] + H+ [cytoplasm] + ADP [cytoplasm] + Phosphate [cytoplasm] | several | - | G_QKI73015__46__1 and G_QKI73012__46__1 and G_QKI73013__46__1 and G_QKI73014__46__1 | -
G3PIabcpp: Sn-glycerol-3-phosphoethanolamine transport via ABC system (periplasm) | ATP [cytoplasm] + H2O [cytoplasm] + Sn-Glycero-3-phospho-1-inositol [periplasm] => H+ [cytoplasm] + ADP [cytoplasm] + Phosphate [cytoplasm] + Sn-Glycero-3-phospho-1-inositol [cytoplasm] | several | - | G_QKI73015__46__1 and G_QKI73012__46__1 and G_QKI73013__46__1 and G_QKI73014__46__1 | -
G3PSabcpp: Sn-glycerol-3-phosphoserine transport via ABC system (periplasm) | ATP [cytoplasm] + H2O [cytoplasm] + Glycerophosphoserine [periplasm] => Glycerophosphoserine [cytoplasm] + H+ [cytoplasm] + ADP [cytoplasm] + Phosphate [cytoplasm] | several | - | G_QKI73015__46__1 and G_QKI73012__46__1 and G_QKI73013__46__1 and G_QKI73014__46__1 | -
GLYC2Pabcpp: Sn-Glycerol 2-phosphate transport via ABC system (periplasm) | ATP [cytoplasm] + Glycerol 2-phosphate [periplasm] + H2O [cytoplasm] => H+ [cytoplasm] + ADP [cytoplasm] + Phosphate [cytoplasm] + Glycerol 2-phosphate [cytoplasm] | several | - | G_QKI73015__46__1 and G_QKI73012__46__1 and G_QKI73013__46__1 and G_QKI73014__46__1 | -
PUACGAMtr: Transport of poly-?-1,6-N-acetyl-D-glucosamine (poly-?-1,6-N-acetyl-D-glucosamine synthase) | Poly-?-1,6-N-acetyl-D-glucosamine [cytoplasm] => Poly-?-1,6-N-acetyl-D-glucosamine [periplasm] | several | - | G_QKI72436__46__1 | -
SULFACabcpp: Sulfoacetate transport via ABC system (periplasm) | ATP [cytoplasm] + Sulfoacetate [periplasm] + H2O [cytoplasm] => H+ [cytoplasm] + Sulfoacetate [cytoplasm] + ADP [cytoplasm] + Phosphate [cytoplasm] | several | - | (G_QKI70885__46__1 and G_QKI70880__46__1 and G_QKI70878__46__1) or G_QKI73863__46__1 or G_QKI73864__46__1 | -
MSO3abcpp: Methanesulfonate transport via ABC system (periplasm) | ATP [cytoplasm] + H2O [cytoplasm] + Methanesulfonate [periplasm] => H+ [cytoplasm] + ADP [cytoplasm] + Phosphate [cytoplasm] + Methanesulfonate [cytoplasm] | several | - | (G_QKI70885__46__1 and G_QKI70880__46__1 and G_QKI70878__46__1) or G_QKI73864__46__1 or G_QKI73863__46__1 | -
SKMt2pp: Shikimate transport in via proton symport (periplasm) | H+ [periplasm] + Shikimate [periplasm] => H+ [cytoplasm] + Shikimate [cytoplasm] | several | - | G_QKI72580__46__1 | -
ARBTNabcpp: Aerobactin transport via ABC system (periplasm) | ATP [cytoplasm] + Aerobactin [periplasm] + H2O [cytoplasm] => H+ [cytoplasm] + ADP [cytoplasm] + Phosphate [cytoplasm] + Aerobactin [cytoplasm] | several | - | G_QKI69606__46__1 or G_QKI73867__46__1 | -
MEPNabcpp: Methylpshophonic acid abc transporter | Methylphosphonic acid [periplasm] + ATP [cytoplasm] + H2O [cytoplasm] => H+ [cytoplasm] + Methylphosphonic acid [cytoplasm] + ADP [cytoplasm] + Phosphate [cytoplasm] | several | - | G_QKI69479__46__1 and G_QKI69481__46__1 and (G_QKI69480__46__1 or G_QKI69480__46__1) | -
DINSt2pp: Deoxyinosine transport in via proton symport (periplasm) | Deoxyinosine [periplasm] + H+ [periplasm] => H+ [cytoplasm] + Deoxyinosine [cytoplasm] | several | - | G_QKI68695__46__1 | -
Ftpp: F- efflux transport | Fluoride [cytoplasm] => Fluoride [periplasm] | several | - | G_QKI72344__46__1 | -
INDOLEt2pp: Indole transport via proton symport, irreversible (periplasm) | H+ [cytoplasm] + Indole [cytoplasm] => H+ [periplasm] + Indole [periplasm] | several | - | G_QKI72685__46__1 and G_QKI72684__46__1 and G_QKI71046__46__1 | -
ASPabcpp: L-aspartate transport via ABC system (periplasm) | ATP [cytoplasm] + L-Aspartate [periplasm] + H2O [cytoplasm] => H+ [cytoplasm] + L-Aspartate [cytoplasm] + ADP [cytoplasm] + Phosphate [cytoplasm] | several | 3.6.3.21 | (G_QKI70582__46__1 or G_QKI71072__46__1 or G_QKI73407__46__1) and (G_QKI70580__46__1 or G_QKI71071__46__1 or G_QKI69450__46__1 or G_QKI70060__46__1 or G_QKI70244__46__1) and (G_QKI70581__46__1 or G_QKI73712__46__1 or G_QKI71153__46__1 or G_QKI73201__46__1) and G_QKI70583__46__1 | -
GLUabcpp: L-glutamate transport via ABC system (periplasm) | ATP [cytoplasm] + H2O [cytoplasm] + L-Glutamate [periplasm] => H+ [cytoplasm] + ADP [cytoplasm] + Phosphate [cytoplasm] + L-Glutamate [cytoplasm] | several | 3.6.3.21 | G_QKI70582__46__1 and G_QKI70580__46__1 and G_QKI70581__46__1 and G_QKI70583__46__1 | -
PPPNt2rpp: 3-phenylpropionate transport via proton symport, reversible (periplasm) | Phenylpropanoate [periplasm] + H+ [periplasm] <=> H+ [cytoplasm] + Phenylpropanoate [cytoplasm] | several | - | G_QKI73352__46__1 | -
PPAt4pp: Na+/Propionate symporter (periplasm) | Sodium [periplasm] + Propionate (n-C3:0) [periplasm] => Propionate (n-C3:0) [cytoplasm] + Sodium [cytoplasm] | several | - | G_QKI68582__46__1 | -
HISabcpp: L-histidine transport via ABC system (periplasm) | L-Histidine [periplasm] + ATP [cytoplasm] + H2O [cytoplasm] => H+ [cytoplasm] + ADP [cytoplasm] + Phosphate [cytoplasm] + L-Histidine [cytoplasm] | several | 3.6.3.21 | (G_QKI68560__46__1 and G_QKI73605__46__1) or G_QKI69622__46__1 or G_QKI69623__46__1 | -
OROTt2_2pp: Orotate transport via proton symport (2 H) (periplasm) | 2 H+ [periplasm] + Orotate [periplasm] => 2 H+ [cytoplasm] + Orotate [cytoplasm] | several | - | G_QKI69751__46__1 | -
CPGNabcpp: Coprogen transport via ABC system (periplasm) | ATP [cytoplasm] + H2O [cytoplasm] + Coprogen [periplasm] => H+ [cytoplasm] + ADP [cytoplasm] + Phosphate [cytoplasm] + Coprogen [cytoplasm] | several | - | G_QKI69606__46__1 and G_QKI73867__46__1 | -
ADOCBLabcpp: Adenosylcobalamin transport via ABC system (periplasm) | ATP [cytoplasm] + Adenosylcobalamin [periplasm] + H2O [cytoplasm] => Adenosylcobalamin [cytoplasm] + H+ [cytoplasm] + ADP [cytoplasm] + Phosphate [cytoplasm] | several | - | G_QKI69606__46__1 and G_QKI69605__46__1 | -
DURIt2pp: Deoxyuridine transport in via proton symport (periplasm) | H+ [periplasm] + Deoxyuridine [periplasm] => Deoxyuridine [cytoplasm] + H+ [cytoplasm] | several | - | G_QKI68654__46__1 | -
ETHSO3abcpp: Ethanesulfonate transport via ABC system (periplasm) | ATP [cytoplasm] + H2O [cytoplasm] + Ethanesulfonate [periplasm] => H+ [cytoplasm] + ADP [cytoplasm] + Phosphate [cytoplasm] + Ethanesulfonate [cytoplasm] | several | - | G_QKI70885__46__1 and G_QKI70880__46__1 and G_QKI70878__46__1 | -
GSNt3pp: Guanosine transport out via proton antiport (periplasm) | H+ [periplasm] + Guanosine [cytoplasm] => H+ [cytoplasm] + Guanosine [periplasm] | several | - | G_QKI73820__46__1 | -
THMabcpp: Thiamine transport via ABC system (periplasm) | ATP [cytoplasm] + H2O [cytoplasm] + Thiamin [periplasm] => H+ [cytoplasm] + ADP [cytoplasm] + Phosphate [cytoplasm] + Thiamin [cytoplasm] | several | - | G_QKI70604__46__1 | -
XYLt2pp: D-xylose transport in via proton symport (periplasm) | H+ [periplasm] + D-Xylose [periplasm] => H+ [cytoplasm] + D-Xylose [cytoplasm] | several | - | G_QKI68221__46__1 | -
PROt4pp: Na+/Proline-L symporter (periplasm) | Sodium [periplasm] + L-Proline [periplasm] => L-Proline [cytoplasm] + Sodium [cytoplasm] | several | - | G_QKI70834__46__1 | -
HCINNMt2rpp: 3-hydroxycinnamic acid transport via proton symport, reversible (periplasm) | H+ [periplasm] + 3-hydroxycinnamic acid [periplasm] <=> H+ [cytoplasm] + 3-hydroxycinnamic acid [cytoplasm] | several | - | G_QKI69374__46__1 | -
HPPPNt2rpp: 3-(3-hydroxyphenyl)propionate transport via proton symport, reversible (periplasm) | H+ [periplasm] + 3-(3-hydroxy-phenyl)propionate [periplasm] <=> H+ [cytoplasm] + 3-(3-hydroxy-phenyl)propionate [cytoplasm] | several | - | G_QKI69374__46__1 | -
CYNTt2pp: Cyanate transport via proton symport (periplasm) | H+ [periplasm] + Cyanate [periplasm] => H+ [cytoplasm] + Cyanate [cytoplasm] | several | - | G_QKI69686__46__1 | -
AI2abcpp: Autoinducer-2 ABC transporter | (2R,4S)-2-methyl-2,3,3,4-tetrahydroxytetrahydrofuran [periplasm] + ATP [cytoplasm] + H2O [cytoplasm] => H+ [cytoplasm] + (2R,4S)-2-methyl-2,3,3,4-tetrahydroxytetrahydrofuran [cytoplasm] + ADP [cytoplasm] + Phosphate [cytoplasm] | several | - | G_QKI69298__46__1 | -
GLCabcpp: D-glucose transport via ABC system (periplasm) | ATP [cytoplasm] + H2O [cytoplasm] + D-Glucose [periplasm] => H+ [cytoplasm] + ADP [cytoplasm] + Phosphate [cytoplasm] + D-Glucose [cytoplasm] | several | 3.6.3.17 | G_QKI69298__46__1 and G_QKI69299__46__1 | -
ASO3t8pp: Arsenite efflux via ATP hydrolysis (periplasm) | Arsenite [cytoplasm] + ATP [cytoplasm] + H2O [cytoplasm] => H+ [cytoplasm] + ADP [cytoplasm] + Phosphate [cytoplasm] + Arsenite [periplasm] | several | 3.6.3.16 | G_QKI69188__46__1 | -
GALabcpp: D-galactose transport via ABC system (periplasm) | D-Galactose [periplasm] + ATP [cytoplasm] + H2O [cytoplasm] => H+ [cytoplasm] + ADP [cytoplasm] + Phosphate [cytoplasm] + D-Galactose [cytoplasm] | several | 3.6.3.17 | G_QKI69299__46__1 and G_QKI69298__46__1 | -
RIBabcpp: D-ribose transport via ABC system (periplasm) | ATP [cytoplasm] + D-Ribose [periplasm] + H2O [cytoplasm] => H+ [cytoplasm] + D-Ribose [cytoplasm] + ADP [cytoplasm] + Phosphate [cytoplasm] | several | 3.6.3.17 | G_QKI69299__46__1 and G_QKI69298__46__1 | -
ALLabcpp: D-allose transport via ABC system (periplasm) | D-Allose [periplasm] + ATP [cytoplasm] + H2O [cytoplasm] => H+ [cytoplasm] + D-Allose [cytoplasm] + ADP [cytoplasm] + Phosphate [cytoplasm] | several | - | G_QKI69298__46__1 | -
XYLabcpp: D-xylose transport via ABC system (periplasm) | ATP [cytoplasm] + D-Xylose [periplasm] + H2O [cytoplasm] => H+ [cytoplasm] + ADP [cytoplasm] + Phosphate [cytoplasm] + D-Xylose [cytoplasm] | several | - | G_QKI69297__46__1 and G_QKI69298__46__1 and G_QKI69299__46__1 | -
XYLUt2pp: L-xylulose transport in via proton symport (periplasm) | H+ [periplasm] + L-Xylulose [periplasm] => H+ [cytoplasm] + L-Xylulose [cytoplasm] | several | - | G_QKI69890__46__1 and G_QKI72361__46__1 and G_QKI72360__46__1 | -
CELBpts: Cellobiose transport via PEPPyr PTS | Phosphoenolpyruvate [cytoplasm] + Cellobiose [extracellular] => 6-Phospho-beta-D-glucosyl-(1,4)-D-glucose [cytoplasm] + Pyruvate [cytoplasm] | several | - | G_QKI72384__46__1 and G_QKI69680__46__1 | -
CHTBSptspp: Chitobiose transport via PEP:Pyr PTS (periplasm) | N,N'-diacetylchitobiose [periplasm] + Phosphoenolpyruvate [cytoplasm] => Diacetylchitobiose-6-phosphate [cytoplasm] + Pyruvate [cytoplasm] | several | - | G_QKI72384__46__1 and G_QKI69680__46__1 | -
ALLTNt2rpp: Allantoin transport in via proton symport (periplasm) | H+ [periplasm] + Allantoin [periplasm] <=> H+ [cytoplasm] + Allantoin [cytoplasm] | several | - | G_QKI73488__46__1 | -
PHEMEabcpp: Protoheme transport via ABC system (periplasm) | ATP [cytoplasm] + H2O [cytoplasm] + Protoheme [cytoplasm] => H+ [cytoplasm] + Protoheme [periplasm] + ADP [cytoplasm] + Phosphate [cytoplasm] | several | 3.6.3.41 | (G_QKI72531__46__1 or G_QKI72532__46__1) and G_QKI72534__46__1 and G_QKI72533__46__1 and G_QKI72532__46__1 | -
ALAALAabcpp: D-alanyl-D-alanine (DalaDala) transport via ABC system (periplasm) | D-Alanyl-D-alanine [periplasm] + ATP [cytoplasm] + H2O [cytoplasm] => H+ [cytoplasm] + ADP [cytoplasm] + Phosphate [cytoplasm] + D-Alanyl-D-alanine [cytoplasm] | several | - | - | -
DALAt2pp: D-alanine transport in via proton symport (periplasm) | H+ [periplasm] + D-Alanine [periplasm] => H+ [cytoplasm] + D-Alanine [cytoplasm] | several | - | - | -
THRabcpp: L-threonine transport via ABC system (periplasm) | ATP [cytoplasm] + L-Threonine [periplasm] + H2O [cytoplasm] => L-Threonine [cytoplasm] + H+ [cytoplasm] + ADP [cytoplasm] + Phosphate [cytoplasm] | several | - | (G_QKI72109__46__1 or G_QKI73022__46__1 or G_QKI73022__46__1 or G_QKI73836__46__1 or G_QKI68577__46__1 or G_QKI70121__46__1 or G_QKI70153__46__1) and (G_QKI73021__46__1 or G_QKI72949__46__1 or G_QKI68578__46__1 or G_QKI69311__46__1 or G_QKI70120__46__1 or G_QKI70152__46__1) and (G_QKI73020__46__1 or G_QKI68579__46__1 or G_QKI70119__46__1) and (G_QKI73019__46__1 or G_QKI68580__46__1 or G_QKI70118__46__1) and (G_QKI73018__46__1 or G_QKI73007__46__1) | -
THRt2pp: L-threonine efflux transport via proton antiport (periplasm) | L-Threonine [cytoplasm] + H+ [periplasm] => H+ [cytoplasm] + L-Threonine [periplasm] | several | - | G_QKI70181__46__1 | -
THRt4pp: L-threonine  via sodium symport (periplasm) | Sodium [periplasm] + L-Threonine [periplasm] => L-Threonine [cytoplasm] + Sodium [cytoplasm] | several | - | G_QKI73855__46__1 | -
THRt2rpp: L-threonine reversible transport via proton symport (periplasm) | H+ [periplasm] + L-Threonine [periplasm] => L-Threonine [cytoplasm] + H+ [cytoplasm] | several | - | G_QKI72615__46__1 or G_QKI72776__46__1 | -
CHLabcpp: Choline transport via ABC system (periplasm) | ATP [cytoplasm] + Choline [periplasm] + H2O [cytoplasm] => H+ [cytoplasm] + Choline [cytoplasm] + ADP [cytoplasm] + Phosphate [cytoplasm] | several | - | G_QKI69306__46__1 and G_QKI69305__46__1 and G_QKI69304__46__1 | -
CHLt3pp: Choline transport via proton antiport (periplasm) | H+ [periplasm] + Choline [cytoplasm] => H+ [cytoplasm] + Choline [periplasm] | several | - | G_QKI71629__46__1 | -
CHLt2pp: Choline transport via proton symport (periplasm) | H+ [periplasm] + Choline [periplasm] => H+ [cytoplasm] + Choline [cytoplasm] | several | - | G_QKI71730__46__1 | -
FORtppi: Formate transport via diffusion (cytoplasm to periplasm) | Formate [cytoplasm] => Formate [periplasm] | several | - | - | -
FORt2pp: Formate transport via proton symport (uptake only, periplasm) | H+ [periplasm] + Formate [periplasm] => H+ [cytoplasm] + Formate [cytoplasm] | several | - | G_QKI69564__46__1 | -
LEUabcpp: L-leucine transport via ABC system (periplasm) | ATP [cytoplasm] + H2O [cytoplasm] + L-Leucine [periplasm] => H+ [cytoplasm] + ADP [cytoplasm] + Phosphate [cytoplasm] + L-Leucine [cytoplasm] | several | - | (G_QKI72109__46__1 or G_QKI73022__46__1 or G_QKI73022__46__1 or G_QKI73836__46__1 or G_QKI68577__46__1 or G_QKI70121__46__1 or G_QKI70153__46__1) and (G_QKI73021__46__1 or G_QKI72949__46__1 or G_QKI68578__46__1 or G_QKI69311__46__1 or G_QKI70120__46__1 or G_QKI70152__46__1) and (G_QKI73020__46__1 or G_QKI68579__46__1 or G_QKI70119__46__1) and (G_QKI73019__46__1 or G_QKI68580__46__1 or G_QKI70118__46__1) and (G_QKI73018__46__1 or G_QKI73007__46__1) | -
LEUt3pp: L-leucine transport out via proton antiport (periplasm) | H+ [periplasm] + L-Leucine [cytoplasm] => H+ [cytoplasm] + L-Leucine [periplasm] | several | - | G_QKI69178__46__1 | -
METabcpp: L-methionine transport via ABC system (periplasm) | ATP [cytoplasm] + L-Methionine [periplasm] + H2O [cytoplasm] => H+ [cytoplasm] + ADP [cytoplasm] + L-Methionine [cytoplasm] + Phosphate [cytoplasm] | several | - | ((G_QKI70876__46__1 or G_QKI70884__46__1 or G_QKI71381__46__1 or G_QKI73036__46__1 or G_QKI68708__46__1 or G_QKI70172__46__1 or G_QKI70280__46__1) and (G_QKI70882__46__1 or G_QKI71379__46__1 or G_QKI71379__46__1)) or G_QKI70883__46__1 or G_QKI71380__46__1 or G_QKI68706__46__1 | -
METt3pp: L-methionine tranport out via proton antiport (periplasm) | H+ [periplasm] + L-Methionine [cytoplasm] => H+ [cytoplasm] + L-Methionine [periplasm] | several | - | G_QKI69178__46__1 | -
SERt4pp: L-serine via sodium symport (periplasm) | Sodium [periplasm] + L-Serine [periplasm] => L-Serine [cytoplasm] + Sodium [cytoplasm] | several | - | - | -
SERtpp: L-serine export via facilitated transport | L-Serine [cytoplasm] => L-Serine [periplasm] | several | - | G_QKI70585__46__1 | -
SERt2rpp: L-serine reversible transport via proton symport (periplasm) | H+ [periplasm] + L-Serine [periplasm] => H+ [cytoplasm] + L-Serine [cytoplasm] | several | - | - | -
GLYBabcpp: Glycine betaine transport via ABC system (periplasm) | ATP [cytoplasm] + H2O [cytoplasm] + Glycine betaine [periplasm] => H+ [cytoplasm] + Glycine betaine [cytoplasm] + ADP [cytoplasm] + Phosphate [cytoplasm] | several | - | G_QKI69305__46__1 | -
GLYBt3pp: Glycine betaine transport via proton antiport (periplasm) | Glycine betaine [cytoplasm] + H+ [periplasm] => H+ [cytoplasm] + Glycine betaine [periplasm] | several | - | G_QKI69305__46__1 | -
GLYBt2pp: Glycine betaine transport via proton symport (periplasm) | H+ [periplasm] + Glycine betaine [periplasm] => H+ [cytoplasm] + Glycine betaine [cytoplasm] | several | - | G_QKI71730__46__1 | -
CYStpp: L-cysteine export via facilitated transport | L-Cysteine [cytoplasm] => L-Cysteine [periplasm] | several | - | G_QKI70585__46__1 or G_QKI70301__46__1 or G_QKI70665__46__1 or G_QKI70698__46__1 or G_QKI70729__46__1 or G_QKI71303__46__1 or G_QKI72494__46__1 or G_QKI68736__46__1 or G_QKI69178__46__1 or G_QKI70179__46__1 or G_QKI70230__46__1 or G_QKI70230__46__1 | -
CYSabcpp: L-cysteine uptake via ABC system (periplasm) | ATP [cytoplasm] + L-Cysteine [periplasm] + H2O [cytoplasm] => H+ [cytoplasm] + ADP [cytoplasm] + Phosphate [cytoplasm] + L-Cysteine [cytoplasm] | several | 3.6.3.21 | G_QKI72295__46__1 and G_QKI69622__46__1 and G_QKI73605__46__1 | -
CYSabc2pp: L-cysteine export via ABC system (cytoplasm to periplasm) | L-Cysteine [cytoplasm] + ATP [cytoplasm] + H2O [cytoplasm] => H+ [cytoplasm] + ADP [cytoplasm] + Phosphate [cytoplasm] + L-Cysteine [periplasm] | several | 3.6.3.21 | G_QKI72603__46__1 and G_QKI70257__46__1 | -
URAt2pp: Uracil transport in via proton symport (periplasm) | H+ [periplasm] + Uracil [periplasm] => H+ [cytoplasm] + Uracil [cytoplasm] | several | - | G_QKI69389__46__1 or G_QKI69389__46__1 | -
URAtpp: Uracil export via facillitated diffusion (periplasm) | Uracil [cytoplasm] => Uracil [periplasm] | several | - | - | -
GTHRDabc2pp: Glutathione export via ABC system (cytoplasm to periplasm) | Reduced glutathione [cytoplasm] + ATP [cytoplasm] + H2O [cytoplasm] => H+ [cytoplasm] + ADP [cytoplasm] + Phosphate [cytoplasm] + Reduced glutathione [periplasm] | several | - | G_QKI70256__46__1 and (G_QKI70257__46__1 or G_QKI70257__46__1) | -
GTHRDabcpp: Reduced glutathione via ABC system (periplasm) | ATP [cytoplasm] + H2O [cytoplasm] + Reduced glutathione [periplasm] => H+ [cytoplasm] + Reduced glutathione [cytoplasm] + ADP [cytoplasm] + Phosphate [cytoplasm] | several | - | G_QKI71871__46__1 and G_QKI71870__46__1 and (G_QKI71868__46__1 or G_QKI71868__46__1 or G_QKI71868__46__1 or G_QKI72678__46__1) and G_QKI71869__46__1 | -
LYSt3pp: L-lysine transport out via proton antiport (cytoplasm to periplasm) | H+ [periplasm] + L-Lysine [cytoplasm] => H+ [cytoplasm] + L-Lysine [periplasm] | several | - | G_QKI69370__46__1 or G_QKI70301__46__1 or G_QKI70665__46__1 or G_QKI70698__46__1 or G_QKI70729__46__1 or G_QKI71303__46__1 or G_QKI72494__46__1 or G_QKI68736__46__1 or G_QKI69178__46__1 or G_QKI70179__46__1 or G_QKI70230__46__1 or G_QKI70230__46__1 | -
LYSt2pp: L-lysine transport in via proton symport (periplasm) | H+ [periplasm] + L-Lysine [periplasm] => H+ [cytoplasm] + L-Lysine [cytoplasm] | several | - | G_QKI73839__46__1 or G_QKI73885__46__1 | -
LYSabcpp: L-lysine transport via ABC system (periplasm) | ATP [cytoplasm] + H2O [cytoplasm] + L-Lysine [periplasm] => H+ [cytoplasm] + ADP [cytoplasm] + Phosphate [cytoplasm] + L-Lysine [cytoplasm] | several | 3.6.3.21 | G_QKI68560__46__1 and G_QKI73605__46__1 and G_QKI69622__46__1 | -
ARGt3pp: L-arginine transport out via proton antiport (cytoplasm to periplasm) | L-Arginine [cytoplasm] + H+ [periplasm] => H+ [cytoplasm] + L-Arginine [periplasm] | several | - | G_QKI69370__46__1 or G_QKI70301__46__1 | -
ARGabcpp: L-arginine transport via ABC system (periplasm) | ATP [cytoplasm] + H2O [cytoplasm] + L-Arginine [periplasm] => H+ [cytoplasm] + L-Arginine [cytoplasm] + ADP [cytoplasm] + Phosphate [cytoplasm] | several | 3.6.3.21 | (G_QKI72819__46__1 and G_QKI73605__46__1 and G_QKI69622__46__1) or (G_QKI68560__46__1 and G_QKI73605__46__1 and G_QKI73251__46__1 and G_QKI72819__46__1 and G_QKI73868__46__1) | -
ARGAGMt7pp: Arginine/agmatine antiport (periplasm) | Agmatine [cytoplasm] + L-Arginine [periplasm] <=> L-Arginine [cytoplasm] + Agmatine [periplasm] | several | - | G_QKI71467__46__1 | -
GLYt2pp: Glycine transport in via proton symport (periplasm) | H+ [periplasm] + Glycine [periplasm] => H+ [cytoplasm] + Glycine [cytoplasm] | several | - | G_QKI71730__46__1 | -
GLYtpp: Glycine transport via facillitated diffusion | Glycine [cytoplasm] <=> Glycine [periplasm] | several | - | G_QKI68524__46__1 | -
SPMDt3pp: Spermidine transport out via proton antiport (periplasm) | H+ [periplasm] + Spermidine [cytoplasm] => H+ [cytoplasm] + Spermidine [periplasm] | several | - | G_QKI71629__46__1 | -
SPMDabcpp: Spermidine transport via ABC system (periplasm) | ATP [cytoplasm] + Spermidine [periplasm] + H2O [cytoplasm] => H+ [cytoplasm] + ADP [cytoplasm] + Phosphate [cytoplasm] + Spermidine [cytoplasm] | several | 3.6.3.31 | (G_QKI72207__46__1 and G_QKI72210__46__1 and G_QKI69346__46__1 and G_QKI72209__46__1) or G_QKI69347__46__1 | -
INSt2pp: Inosine transport in via proton symport (periplasm) | H+ [periplasm] + Inosine [periplasm] => H+ [cytoplasm] + Inosine [cytoplasm] | several | - | G_QKI70618__46__1 and G_QKI70621__46__1 | -
INSt3pp: Inosine transport out via proton antiport (perisplasm) | H+ [periplasm] + Inosine [cytoplasm] => H+ [cytoplasm] + Inosine [periplasm] | several | - | G_QKI73820__46__1 | -